Membrane Lipid Metabolism in Escherichia coli str. K-12 substr. MG1655
Subsystem of Ecoli2011-iJO1366 (ankueken/network_reduction_by_balanced_complexes), a genome-scale metabolic model of Escherichia coli str. K-12 substr. MG1655. It holds 78 reactions and 15 genes.

- 2 Acetyl-CoA => Acetoacetyl-CoA + CoA in the cytoplasm. acetyl-CoA C-acetyltransferase (EC 2.3.1.9), encoded by atoB [b2224] or fadI [b2342] or fadA [b3845].
- Acetoacetyl-CoA + H+ + NADH => (S)-3-Hydroxybutanoyl-CoA + NAD+ in the cytoplasm. 3-hydroxyacyl-CoA dehydrogenase (acetoacetyl-CoA) (EC 1.1.1.35), encoded by fadB [b3846] or fadJ [b2341].
- (S)-3-Hydroxybutanoyl-CoA => Crotonoyl-CoA + H2O in the cytoplasm. 3-hydroxyacyl-CoA dehydratase (3-hydroxybutanoyl-CoA) (EC 4.2.1.17), encoded by fadB [b3846] or fadJ [b2341].
- Crotonoyl-CoA + FADH2 => Butanoyl-CoA + FAD in the cytoplasm. acyl-CoA dehydrogenase (butanoyl-CoA) (EC 1.3.99.2), encoded by fadE [b0221].
- Acetyl-CoA + Butanoyl-CoA => 3-Oxohexanoyl-CoA + CoA in the cytoplasm. acetyl-CoA C-acyltransferase (butanoyl-CoA) (r) (EC 2.3.1.16), encoded by fadI [b2342] or fadA [b3845].
- 3-Oxohexanoyl-CoA + H+ + NADH => (S)-3-Hydroxyhexanoyl-CoA + NAD+ in the cytoplasm. 3-hydroxyacyl-CoA dehydrogenase (3-oxohexanoyl-CoA) (EC 1.1.1.35), encoded by fadB [b3846] or fadJ [b2341].
- (S)-3-Hydroxyhexanoyl-CoA => H2O + trans-Hex-2-enoyl-CoA in the cytoplasm. 3-hydroxyacyl-CoA dehydratase (3-hydroxyhexanoyl-CoA) (EC 4.2.1.17), encoded by fadB [b3846] or fadJ [b2341].
- FADH2 + trans-Hex-2-enoyl-CoA => FAD + Hexanoyl-CoA (n-C6:0CoA) in the cytoplasm. acyl-CoA dehydrogenase (hexanoyl-CoA) (EC 1.3.99.3), encoded by fadE [b0221].
- Acetyl-CoA + Hexanoyl-CoA (n-C6:0CoA) => 3-Oxooctanoyl-CoA + CoA in the cytoplasm. acetyl-CoA C-acyltransferase (hexanoyl-CoA) (r) (EC 2.3.1.16), encoded by fadI [b2342] or fadA [b3845].
- 3-Oxooctanoyl-CoA + H+ + NADH => (S)-3-Hydroxyoctanoyl-CoA + NAD+ in the cytoplasm. 3-hydroxyacyl-CoA dehydrogenase (3-oxooctanoyl-CoA) (EC 1.1.1.35), encoded by fadB [b3846] or fadJ [b2341].
- (S)-3-Hydroxyoctanoyl-CoA => H2O + trans-Oct-2-enoyl-CoA in the cytoplasm. 3-hydroxyacyl-CoA dehydratase (3-hydroxyoctanoyl-CoA) (EC 4.2.1.17), encoded by fadB [b3846] or fadJ [b2341].
- FADH2 + trans-Oct-2-enoyl-CoA => FAD + Octanoyl-CoA (n-C8:0CoA) in the cytoplasm. acyl-CoA dehydrogenase (octanoyl-CoA) (EC 1.3.99.3), encoded by fadE [b0221].
- Acetyl-CoA + Octanoyl-CoA (n-C8:0CoA) => 3-Oxodecanoyl-CoA + CoA in the cytoplasm. acetyl-CoA C-acyltransferase (octanoyl-CoA) (r) (EC 2.3.1.16), encoded by fadI [b2342] or fadA [b3845].
- 3-Oxodecanoyl-CoA + H+ + NADH => (S)-3-Hydroxydecanoyl-CoA + NAD+ in the cytoplasm. 3-hydroxyacyl-CoA dehydrogenase (3-oxodecanoyl-CoA) (EC 1.1.1.35), encoded by fadB [b3846] or fadJ [b2341].
- (S)-3-Hydroxydecanoyl-CoA => trans-Dec-2-enoyl-CoA + H2O in the cytoplasm. 3-hydroxyacyl-CoA dehydratase (3-hydroxydecanoyl-CoA) (EC 4.2.1.17), encoded by fadB [b3846] or fadJ [b2341].
- trans-Dec-2-enoyl-CoA + FADH2 => Decanoyl-CoA (n-C10:0CoA) + FAD in the cytoplasm. acyl-CoA dehydrogenase (decanoyl-CoA) (EC 1.3.99.3), encoded by fadE [b0221].
- Acetyl-CoA + Decanoyl-CoA (n-C10:0CoA) => 3-Oxododecanoyl-CoA + CoA in the cytoplasm. acetyl-CoA C-acyltransferase (decanoyl-CoA) (r) (EC 2.3.1.16), encoded by fadI [b2342] or fadA [b3845].
- 3-Oxododecanoyl-CoA + H+ + NADH => (S)-3-Hydroxydodecanoyl-CoA + NAD+ in the cytoplasm. 3-hydroxyacyl-CoA dehydrogenase (3-oxododecanoyl-CoA) (EC 1.1.1.35), encoded by fadB [b3846] or fadJ [b2341].
- (S)-3-Hydroxydodecanoyl-CoA => trans-Dodec-2-enoyl-CoA + H2O in the cytoplasm. 3-hydroxyacyl-CoA dehydratase (3-hydroxydodecanoyl-CoA) (EC 4.2.1.17), encoded by fadB [b3846] or fadJ [b2341].
- trans-Dodec-2-enoyl-CoA + FADH2 => Dodecanoyl-CoA (n-C12:0CoA) + FAD in the cytoplasm. acyl-CoA dehydrogenase (dodecanoyl-CoA) (EC 1.3.99.3), encoded by fadE [b0221].
- Acetyl-CoA + Dodecanoyl-CoA (n-C12:0CoA) => 3-Oxotetradecanoyl-CoA + CoA in the cytoplasm. acetyl-CoA C-acyltransferase (dodecanoyl-CoA) (r) (EC 2.3.1.16), encoded by fadI [b2342] or fadA [b3845].
- 3-Oxotetradecanoyl-CoA + H+ + NADH => (S)-3-Hydroxytetradecanoyl-CoA + NAD+ in the cytoplasm. 3-hydroxyacyl-CoA dehydrogenase (3-oxotetradecanoyl-CoA) (EC 1.1.1.35), encoded by fadB [b3846] or fadJ [b2341].
- (S)-3-Hydroxytetradecanoyl-CoA => H2O + trans-Tetradec-2-enoyl-CoA in the cytoplasm. 3-hydroxyacyl-CoA dehydratase (3-hydroxytetradecanoyl-CoA) (EC 4.2.1.17), encoded by fadB [b3846] or fadJ [b2341].
- FADH2 + trans-Tetradec-2-enoyl-CoA => FAD + Tetradecanoyl-CoA (n-C14:0CoA) in the cytoplasm. acyl-CoA dehydrogenase (tetradecanoyl-CoA) (EC 1.3.99.3), encoded by fadE [b0221].
- Acetyl-CoA + Tetradecanoyl-CoA (n-C14:0CoA) => 3-Oxohexadecanoyl-CoA + CoA in the cytoplasm. acetyl-CoA C-acyltransferase (tetradecanoyl-CoA) (r) (EC 2.3.1.16), encoded by fadI [b2342] or fadA [b3845].
- 3-Oxohexadecanoyl-CoA + H+ + NADH => (S)-3-Hydroxyhexadecanoyl-CoA + NAD+ in the cytoplasm. 3-hydroxyacyl-CoA dehydrogenase (3-oxohexadecanoyl-CoA) (EC 1.1.1.35), encoded by fadB [b3846] or fadJ [b2341].
- (S)-3-Hydroxyhexadecanoyl-CoA => H2O + trans-Hexadec-2-enoyl-CoA in the cytoplasm. 3-hydroxyacyl-CoA dehydratase (3-hydroxyhexadecanoyl-CoA) (EC 4.2.1.17), encoded by fadB [b3846] or fadJ [b2341].
- FADH2 + trans-Hexadec-2-enoyl-CoA => FAD + Palmitoyl-CoA (n-C16:0CoA) in the cytoplasm. acyl-CoA dehydrogenase (hexadecanoyl-CoA) (EC 1.3.99.3), encoded by fadE [b0221].
- FAD + Palmitoyl-CoA (n-C16:0CoA) => FADH2 + trans-Hexadec-2-enoyl-CoA in the cytoplasm. acyl-CoA dehydrogenase (hexadecanoyl-CoA) (EC 1.3.99.3), encoded by fadE [b0221].
- trans-Hexadec-2-enoyl-CoA => Hexadecenoyl-CoA (n-C16:1CoA) in the cytoplasm. 3-cis-2-trans-enoyl-CoA isomerase (EC 5.3.3.8), encoded by fadB [b3846].
- Hexadecenoyl-CoA (n-C16:1CoA) => trans-Hexadec-2-enoyl-CoA in the cytoplasm. 3-cis-2-trans-enoyl-CoA isomerase (EC 5.3.3.8), encoded by fadB [b3846].
- H2O + trans-Hexadec-2-enoyl-CoA => (S)-3-Hydroxyhexadecanoyl-CoA in the cytoplasm. 3-hydroxyacyl-CoA dehydratase (3-hydroxyhexadecanoyl-CoA) (EC 4.2.1.17), encoded by fadB [b3846] or fadJ [b2341].
- (S)-3-Hydroxyhexadecanoyl-CoA + NAD+ => 3-Oxohexadecanoyl-CoA + H+ + NADH in the cytoplasm. 3-hydroxyacyl-CoA dehydrogenase (3-oxohexadecanoyl-CoA) (EC 1.1.1.35), encoded by fadB [b3846] or fadJ [b2341].
- 3-Oxohexadecanoyl-CoA + CoA => Acetyl-CoA + Tetradecanoyl-CoA (n-C14:0CoA) in the cytoplasm. acetyl-CoA C-acyltransferase (tetradecanoyl-CoA) (r) (EC 2.3.1.16), encoded by fadI [b2342] or fadA [b3845].
- Acetyl-CoA + ATP + Bicarbonate => ADP + H+ + Malonyl-CoA + Phosphate in the cytoplasm. acetyl-CoA carboxylase (EC 6.4.1.2), encoded by accA [b0185] and accD [b2316] and accB [b3255] and accC [b3256].
- acyl carrier protein + Malonyl-CoA => CoA + Malonyl-[acyl-carrier protein] in the cytoplasm. Malonyl-CoA-ACP transacylase (EC 2.3.1.39), encoded by acpP [b1094] and fabD [b1092].
- Acetyl-ACP + H+ + Malonyl-[acyl-carrier protein] => acyl carrier protein + Acetoacetyl-ACP + CO2 in the cytoplasm. beta-ketoacyl-ACP synthase (EC 2.3.1.41), encoded by fabB [b2323] or fabF [b1095].
- acyl carrier protein + Acetyl-CoA => Acetyl-ACP + CoA in the cytoplasm. Acetyl-CoA ACP transacylase (EC 2.3.1.38), encoded by acpP [b1094] and fabH [b1091].
- Acetyl-ACP + CoA => acyl carrier protein + Acetyl-CoA in the cytoplasm. Acetyl-CoA ACP transacylase (EC 2.3.1.38), encoded by acpP [b1094] and fabH [b1091].
- Acetyl-CoA + H+ + Malonyl-[acyl-carrier protein] => Acetoacetyl-ACP + CO2 + CoA in the cytoplasm. beta-ketoacyl-ACP synthase (2) (EC 2.3.1.180), encoded by fabH [b1091].
- Acetyl-CoA + Palmitoyl-CoA (n-C16:0CoA) => 3-Oxooctadecanoyl-CoA + CoA in the cytoplasm. acetyl-CoA acyltransferase (hexadecanoyl-CoA), (r) (EC 2.3.1.16), encoded by fadI [b2342] or fadA [b3845].
- 3-Oxooctadecanoyl-CoA + CoA => Acetyl-CoA + Palmitoyl-CoA (n-C16:0CoA) in the cytoplasm. acetyl-CoA acyltransferase (hexadecanoyl-CoA), (r) (EC 2.3.1.16), encoded by fadI [b2342] or fadA [b3845].
- 3-Oxooctadecanoyl-CoA + H+ + NADH => (S)-3-Hydroxyoctadecanoyl-CoA + NAD+ in the cytoplasm. 3-hydroxyacyl-CoA dehydrogenase (3-oxooctadecanoyl-CoA), peroxisomal (EC 1.1.1.35), encoded by fadB [b3846] or fadJ [b2341].
- (S)-3-Hydroxyoctadecanoyl-CoA => H2O + trans-Octadec-2-enoyl-CoA in the cytoplasm. 3-hydroxyacyl-CoA dehydratase (3-hydroxyoctadecanoyl-CoA) (EC 4.2.1.17), encoded by fadB [b3846] or fadJ [b2341].
- FADH2 + trans-Octadec-2-enoyl-CoA => FAD + Stearoyl-CoA (n-C18:0CoA) in the cytoplasm. acyl-CoA dehydrogenase (octadecanoyl-CoA) (EC 1.3.99.3), encoded by fadE [b0221].
- FAD + Stearoyl-CoA (n-C18:0CoA) => FADH2 + trans-Octadec-2-enoyl-CoA in the cytoplasm. acyl-CoA dehydrogenase (octadecanoyl-CoA) (EC 1.3.99.3), encoded by fadE [b0221].
- trans-Octadec-2-enoyl-CoA => Octadecenoyl-CoA (n-C18:1CoA) in the cytoplasm. 3-cis-2-trans-enoyl-CoA isomerase (EC 5.3.3.8), encoded by fadB [b3846].
- Octadecenoyl-CoA (n-C18:1CoA) => trans-Octadec-2-enoyl-CoA in the cytoplasm. 3-cis-2-trans-enoyl-CoA isomerase (EC 5.3.3.8), encoded by fadB [b3846].
- H2O + trans-Octadec-2-enoyl-CoA => (S)-3-Hydroxyoctadecanoyl-CoA in the cytoplasm. 3-hydroxyacyl-CoA dehydratase (3-hydroxyoctadecanoyl-CoA) (EC 4.2.1.17), encoded by fadB [b3846] or fadJ [b2341].
- (S)-3-Hydroxyoctadecanoyl-CoA + NAD+ => 3-Oxooctadecanoyl-CoA + H+ + NADH in the cytoplasm. 3-hydroxyacyl-CoA dehydrogenase (3-oxooctadecanoyl-CoA), peroxisomal (EC 1.1.1.35), encoded by fadB [b3846] or fadJ [b2341].
- H+ + Malonyl-[acyl-carrier protein] => Acetyl-ACP + CO2 in the cytoplasm. Malonyl-ACP decarboxylase (EC 2.3.1, 4.1.1.87), encoded by fabB [b2323].
- CoA + Malonyl-[acyl-carrier protein] => acyl carrier protein + Malonyl-CoA in the cytoplasm. Malonyl-CoA-ACP transacylase (EC 2.3.1.39), encoded by acpP [b1094] and fabD [b1092].
- FAD + Tetradecanoyl-CoA (n-C14:0CoA) => FADH2 + trans-Tetradec-2-enoyl-CoA in the cytoplasm. acyl-CoA dehydrogenase (tetradecanoyl-CoA) (EC 1.3.99.3), encoded by fadE [b0221].
- trans-Tetradec-2-enoyl-CoA => Tetradecenoyl-CoA (n-C14:1CoA) in the cytoplasm. 3-cis-2-trans-enoyl-CoA isomerase (EC 5.3.3.8), encoded by fadB [b3846].
- Tetradecenoyl-CoA (n-C14:1CoA) => trans-Tetradec-2-enoyl-CoA in the cytoplasm. 3-cis-2-trans-enoyl-CoA isomerase (EC 5.3.3.8), encoded by fadB [b3846].
- H2O + trans-Tetradec-2-enoyl-CoA => (S)-3-Hydroxytetradecanoyl-CoA in the cytoplasm. 3-hydroxyacyl-CoA dehydratase (3-hydroxytetradecanoyl-CoA) (EC 4.2.1.17), encoded by fadB [b3846] or fadJ [b2341].
- (S)-3-Hydroxytetradecanoyl-CoA + NAD+ => 3-Oxotetradecanoyl-CoA + H+ + NADH in the cytoplasm. 3-hydroxyacyl-CoA dehydrogenase (3-oxotetradecanoyl-CoA) (EC 1.1.1.35), encoded by fadB [b3846] or fadJ [b2341].
- 3-Oxotetradecanoyl-CoA + CoA => Acetyl-CoA + Dodecanoyl-CoA (n-C12:0CoA) in the cytoplasm. acetyl-CoA C-acyltransferase (dodecanoyl-CoA) (r) (EC 2.3.1.16), encoded by fadI [b2342] or fadA [b3845].
- Dodecanoyl-CoA (n-C12:0CoA) + FAD => trans-Dodec-2-enoyl-CoA + FADH2 in the cytoplasm. acyl-CoA dehydrogenase (dodecanoyl-CoA) (EC 1.3.99.3), encoded by fadE [b0221].
- trans-Dodec-2-enoyl-CoA + H2O => (S)-3-Hydroxydodecanoyl-CoA in the cytoplasm. 3-hydroxyacyl-CoA dehydratase (3-hydroxydodecanoyl-CoA) (EC 4.2.1.17), encoded by fadB [b3846] or fadJ [b2341].
- (S)-3-Hydroxydodecanoyl-CoA + NAD+ => 3-Oxododecanoyl-CoA + H+ + NADH in the cytoplasm. 3-hydroxyacyl-CoA dehydrogenase (3-oxododecanoyl-CoA) (EC 1.1.1.35), encoded by fadB [b3846] or fadJ [b2341].
- 3-Oxododecanoyl-CoA + CoA => Acetyl-CoA + Decanoyl-CoA (n-C10:0CoA) in the cytoplasm. acetyl-CoA C-acyltransferase (decanoyl-CoA) (r) (EC 2.3.1.16), encoded by fadI [b2342] or fadA [b3845].
- Decanoyl-CoA (n-C10:0CoA) + FAD => trans-Dec-2-enoyl-CoA + FADH2 in the cytoplasm. acyl-CoA dehydrogenase (decanoyl-CoA) (EC 1.3.99.3), encoded by fadE [b0221].
- trans-Dec-2-enoyl-CoA + H2O => (S)-3-Hydroxydecanoyl-CoA in the cytoplasm. 3-hydroxyacyl-CoA dehydratase (3-hydroxydecanoyl-CoA) (EC 4.2.1.17), encoded by fadB [b3846] or fadJ [b2341].
- (S)-3-Hydroxydecanoyl-CoA + NAD+ => 3-Oxodecanoyl-CoA + H+ + NADH in the cytoplasm. 3-hydroxyacyl-CoA dehydrogenase (3-oxodecanoyl-CoA) (EC 1.1.1.35), encoded by fadB [b3846] or fadJ [b2341].
- 3-Oxodecanoyl-CoA + CoA => Acetyl-CoA + Octanoyl-CoA (n-C8:0CoA) in the cytoplasm. acetyl-CoA C-acyltransferase (octanoyl-CoA) (r) (EC 2.3.1.16), encoded by fadI [b2342] or fadA [b3845].
- FAD + Octanoyl-CoA (n-C8:0CoA) => FADH2 + trans-Oct-2-enoyl-CoA in the cytoplasm. acyl-CoA dehydrogenase (octanoyl-CoA) (EC 1.3.99.3), encoded by fadE [b0221].
- H2O + trans-Oct-2-enoyl-CoA => (S)-3-Hydroxyoctanoyl-CoA in the cytoplasm. 3-hydroxyacyl-CoA dehydratase (3-hydroxyoctanoyl-CoA) (EC 4.2.1.17), encoded by fadB [b3846] or fadJ [b2341].
- (S)-3-Hydroxyoctanoyl-CoA + NAD+ => 3-Oxooctanoyl-CoA + H+ + NADH in the cytoplasm. 3-hydroxyacyl-CoA dehydrogenase (3-oxooctanoyl-CoA) (EC 1.1.1.35), encoded by fadB [b3846] or fadJ [b2341].
- 3-Oxooctanoyl-CoA + CoA => Acetyl-CoA + Hexanoyl-CoA (n-C6:0CoA) in the cytoplasm. acetyl-CoA C-acyltransferase (hexanoyl-CoA) (r) (EC 2.3.1.16), encoded by fadI [b2342] or fadA [b3845].
- FAD + Hexanoyl-CoA (n-C6:0CoA) => FADH2 + trans-Hex-2-enoyl-CoA in the cytoplasm. acyl-CoA dehydrogenase (hexanoyl-CoA) (EC 1.3.99.3), encoded by fadE [b0221].
- H2O + trans-Hex-2-enoyl-CoA => (S)-3-Hydroxyhexanoyl-CoA in the cytoplasm. 3-hydroxyacyl-CoA dehydratase (3-hydroxyhexanoyl-CoA) (EC 4.2.1.17), encoded by fadB [b3846] or fadJ [b2341].
- (S)-3-Hydroxyhexanoyl-CoA + NAD+ => 3-Oxohexanoyl-CoA + H+ + NADH in the cytoplasm. 3-hydroxyacyl-CoA dehydrogenase (3-oxohexanoyl-CoA) (EC 1.1.1.35), encoded by fadB [b3846] or fadJ [b2341].
- 3-Oxohexanoyl-CoA + CoA => Acetyl-CoA + Butanoyl-CoA in the cytoplasm. acetyl-CoA C-acyltransferase (butanoyl-CoA) (r) (EC 2.3.1.16), encoded by fadI [b2342] or fadA [b3845].
- Butanoyl-CoA + FAD => Crotonoyl-CoA + FADH2 in the cytoplasm. acyl-CoA dehydrogenase (butanoyl-CoA) (EC 1.3.99.2), encoded by fadE [b0221].
- Crotonoyl-CoA + H2O => (S)-3-Hydroxybutanoyl-CoA in the cytoplasm. 3-hydroxyacyl-CoA dehydratase (3-hydroxybutanoyl-CoA) (EC 4.2.1.17), encoded by fadB [b3846] or fadJ [b2341].
- (S)-3-Hydroxybutanoyl-CoA + NAD+ => Acetoacetyl-CoA + H+ + NADH in the cytoplasm. 3-hydroxyacyl-CoA dehydrogenase (acetoacetyl-CoA) (EC 1.1.1.35), encoded by fadB [b3846] or fadJ [b2341].
- Acetoacetyl-CoA + CoA => 2 Acetyl-CoA in the cytoplasm. acetyl-CoA C-acetyltransferase (EC 2.3.1.9), encoded by atoB [b2224] or fadI [b2342] or fadA [b3845].